Metabolite Repair in an organism or community that the file does not name
Subsystem of GCF_001424045 (apachecolab/GEM-Generation-Pipeline), a genome-scale metabolic model of an organism or community that the file does not name. It holds 6 reactions and 1 gene.
The model file names no subsystems; reactions are grouped by the subsystem or pathway that their identifiers have in BiGG, VMH, KEGG or MetaCyc, so a group may be only a fragment of its pathway.

reaction | equation | compartment | EC | gene rule | PMID
NADH hydratase | H2O + NADH => (R)-NADHX | cytosol | - | none (spontaneous) | -
NADHX epimerase | Adenosine 5'-(3-{5-[(2S)-5-carbamoyl-2-hydroxy-3,4-dihydropyridin-1-yl]-5-deoxy-?-D-ribofuranosyl} dihydrogen diphosphate) <=> (R)-NADHX | cytosol | - | WP_082476946.1 | -
NADHX dehydratase | ADP + Adenosine 5'-(3-{5-[(2S)-5-carbamoyl-2-hydroxy-3,4-dihydropyridin-1-yl]-5-deoxy-?-D-ribofuranosyl} dihydrogen diphosphate) => AMP + H+ + NADH + Phosphate | cytosol | - | WP_082476946.1 | -
NADPH hydratase | H2O + NADPH => (R)-NADPHX | cytosol | - | none (spontaneous) | -
NADPHX epimerase | (R)-NADPHX <=> (S)-NADPHX | cytosol | - | WP_082476946.1 | -
NADPHX dehydratase | ADP + (S)-NADPHX => AMP + H+ + NADPH + Phosphate | cytosol | - | WP_082476946.1 | -